Purine metabolism in Rickettsia bellii RML369-C
Subsystem of KBase model GCF_000012385.1, a genome-scale metabolic model of Rickettsia bellii RML369-C. It holds 24 reactions and 6 genes.
The model file names no subsystems; reactions are grouped by the subsystem or pathway that their identifiers have in BiGG, VMH, KEGG or MetaCyc, so a group may be only a fragment of its pathway.

1. ATP:AMP phosphotransferase (rxn00097_c0), EC 2.7.4.3
   ATP + AMP + H+ <-> 2 ADP  (cytosol)
   Genes: RBE_RS05410

2. rxn04457 (rxn04457_c0)
   5-Hydroxy-2-oxo-4-ureido-2,5-dihydro-1H-imidazole-5-carboxylate -> CO2 + (R)-Allantoin  (cytosol)

3. ATP:GDP phosphotransferase (rxn00237_c0), EC 2.7.4.6
   ATP + GDP <-> ADP + GTP  (cytosol)
   Genes: RBE_RS07035

4. ATP:(d)GMP phosphotransferase (rxn01509_c0), EC 2.7.4.12, 2.7.4.8
   ATP + H+ + dGMP <-> ADP + dGDP  (cytosol)
   Genes: RBE_RS00705

5. ATP:dGDP phosphotransferase (rxn01353_c0), EC 2.7.4.6
   ATP + dGDP <-> ADP + dGTP  (cytosol)
   Genes: RBE_RS07035

6. 1-(5-Phosphoribosyl)-5-amino-4-carboxyimidazole:L-aspartate ligase (ADP-forming) (rxn03147_c0), EC 6.3.2.6
   ATP + L-Aspartate + 5'-Phosphoribosyl-4-carboxy-5-aminoimidazole -> ADP + Phosphate + H+ + SAICAR  (cytosol)
   Genes: RBE_RS02790

7. ATP:IDP phosphotransferase (rxn00515_c0), EC 2.7.4.6
   ATP + IDP <-> ADP + ITP  (cytosol)
   Genes: RBE_RS07035

8. 2'-Deoxyadenosine 5'-diphosphate:oxidized-thioredoxin 2'-oxidoreductase (rxn05231_c0), EC 1.17.4.1
   ADP + trdrd -> H2O + dADP + trdox  (cytosol)
   Genes: RBE_RS03820 or RBE_RS03825

9. ATP:dAMP phosphotransferase (rxn01127_c0), EC 2.7.4.11, 2.7.4.3
   ATP + H+ + dAMP <-> ADP + dADP  (cytosol)
   Genes: RBE_RS05410

10. ATP:dADP phosphotransferase (rxn00839_c0), EC 2.7.4.6
   ATP + dADP <-> ADP + dATP  (cytosol)
   Genes: RBE_RS07035

11. 2'-Deoxyguanosine 5'-diphosphate:oxidized-thioredoxin 2'-oxidoreductase (rxn05233_c0), EC 1.17.4.1
   GDP + trdrd -> H2O + dGDP + trdox  (cytosol)
   Genes: RBE_RS03820 or RBE_RS03825

12. 5'-Phosphoribosylformylglycinamide:L-glutamine amido-ligase (ADP-forming) (rxn03084_c0), EC 6.3.5.3
   H2O + ATP + L-Glutamine + N-Formyl-GAR -> ADP + Phosphate + L-Glutamate + H+ + 5'-Phosphoribosylformylglycinamidine  (cytosol)

13. 2-(Formamido)-N1-(5-phosphoribosyl)acetamidine cyclo-ligase (ADP-forming) (rxn02937_c0), EC 6.3.3.1
   ATP + 5'-Phosphoribosylformylglycinamidine -> ADP + Phosphate + H+ + AIR  (cytosol)

14. (S)-ureidoglycolate amidohydrolase (decarboxylating) (rxn00327_c0), EC 3.5.1.116, 3.5.3.19
   CO2 + 2 NH3 + Glyoxalate -> H2O + 2 H+ + Ureidoglycolate  (cytosol)

15. ATP:adenosine 5'-phosphotransferase (rxn00134_c0), EC 2.7.1.20, 2.7.1.74
   ADP + AMP + H+ -> ATP + Adenosine  (cytosol)

16. xanthine:NAD+ oxidoreductase (rxn01522_c0), EC 1.1.1.204, 1.17.1.4
   NADH + H+ + Urate -> H2O + NAD + XAN  (cytosol)

17. XMP:pyrophosphate phosphoribosyltransferase (rxn01544_c0), EC 2.4.2.22, 2.4.2.8
   PRPP + XAN -> PPi + H+ + XMP  (cytosol)

18. Xanthosine-5'-phosphate:L-glutamine amido-ligase (AMP-forming) (rxn00917_c0), EC 6.3.5.2
   H2O + ATP + L-Glutamine + XMP -> PPi + AMP + L-Glutamate + 3 H+ + GMP  (cytosol)

19. ATP:GMP phosphotransferase (rxn00239_c0), EC 2.7.4.8
   ATP + H+ + GMP <-> ADP + GDP  (cytosol)
   Genes: RBE_RS00705

20. hypoxanthine:NAD+ oxidoreductase (rxn01297_c0), EC 1.17.1.4
   NADH + H+ + XAN -> H2O + NAD + HYXN  (cytosol)

21. IMP:diphosphate phospho-D-ribosyltransferase (rxn00836_c0), EC 2.4.2.8
   PRPP + HYXN -> PPi + H+ + IMP  (cytosol)

22. AMP aminohydrolase (rxn00130_c0), EC 3.5.4.17, 3.5.4.6
   NH3 + IMP -> H2O + AMP + H+  (cytosol)

23. 5-phosphoribosylamine:diphosphate phospho-alpha-D-ribosyltransferase (glutamate-amidating) (rxn00790_c0), EC 2.4.2.14
   H2O + L-Glutamine + PRPP -> PPi + L-Glutamate + H+ + 5-Phosphoribosylamine  (cytosol)

24. 5-Phospho-D-ribosylamine:glycine ligase (ADP-forming) (rxn02895_c0), EC 6.3.4.13
   ATP + Glycine + 5-Phosphoribosylamine -> ADP + Phosphate + H+ + GAR  (cytosol)

Genes: RBE_RS05410, RBE_RS07035, RBE_RS00705, RBE_RS02790, RBE_RS03820, RBE_RS03825